Glycine, serine, alanine, and threonine metabolism in Escherichia coli 2845650
Subsystem of AGORA2 Escherichia coli 2845650, a genome-scale metabolic model of Escherichia coli 2845650, version 2.01. It holds 24 reactions and 42 genes.

1. Aminoacetone:Oxygen Oxidoreductase (Deaminating) (Flavin-Containing), EC 1.4.3.21, 1.4.3.4, 1.4.3.6
   ammonioacetone + Water + O2 -> Hydrogen peroxide + methylglyoxal + Ammonium  (cytosol)
   Genes: EC2845650_RS09630
   Rhea 28189; KEGG R02529; MetaNetX MNXR95149

2. aspartate kinase, irreversible
   L-aspartate + ATP -> 4-Phospho-L-aspartate + ADP  (cytosol)
   Genes: 1116125.3.4652.peg or 1116125.3.4743.peg or 1116125.3.5157.peg

3. aspartate-semialdehyde dehydrogenase, EC 1.2.1.11
   L-Aspartate 4-semialdehyde + Nicotinamide adenine dinucleotide phosphate + hydrogenphosphate <-> 4-Phospho-L-aspartate + proton + Nicotinamide adenine dinucleotide phosphate - reduced  (cytosol)
   Genes: 1116125.3.2819_2.peg or 1116125.3.4005_2.peg
   MetaNetX MNXR832

4. Choline sulfate sulfohydrolase, EC 3.1.6.6
   Choline sulfate + Water -> Choline + proton + sulfate  (cytosol)
   Genes: EC2845650_RS22080
   MetaNetX MNXR1156

5. choline dehydrogenase, EC 1.1.1.-, 1.1.1.1
   Choline + Nicotinamide adenine dinucleotide -> betaine aldehyde + proton + Nicotinamide adenine dinucleotide - reduced  (cytosol)
   Genes: (EC2845650_RS02645 or WP_001612455.1) or (WP_001058802.1 or EC2845650_RS25385 or EC2845650_RS10105 or EC2845650_RS02720 or EC2845650_RS21310 or EC2845650_RS08645 or WP_000741518.1 or WP_032268836.1)
   Rhea 33054; KEGG R08557; MetaNetX MNXR96697

6. betaine-aldehyde dehydrogenase, EC 1.2.1.8
   betaine aldehyde + Water + Nicotinamide adenine dinucleotide -> glycine betaine + 2 proton + Nicotinamide adenine dinucleotide - reduced  (cytosol)
   Genes: EC2845650_RS02650
   Rhea 15308; KEGG R02565; MetaNetX MNXR96237

7. betaine-aldehyde dehydrogenase, EC 1.2.1.8
   betaine aldehyde + Water + Nicotinamide adenine dinucleotide phosphate -> glycine betaine + 2 proton + Nicotinamide adenine dinucleotide phosphate - reduced  (cytosol)
   Genes: EC2845650_RS02650
   Rhea 30070; KEGG R02566; MetaNetX MNXR96238

8. homoserine dehydrogenase (NADH), EC 1.1.1.3
   L-homoserine + Nicotinamide adenine dinucleotide <-> L-Aspartate 4-semialdehyde + proton + Nicotinamide adenine dinucleotide - reduced  (cytosol)
   Genes: 1116125.3.4652_1.peg or 1116125.3.5157_1.peg
   MetaNetX MNXR3044

9. homoserine dehydrogenase (NADPH), EC 1.1.1.3
   L-homoserine + Nicotinamide adenine dinucleotide phosphate <-> L-Aspartate 4-semialdehyde + proton + Nicotinamide adenine dinucleotide phosphate - reduced  (cytosol)
   Genes: 1116125.3.4652.peg or 1116125.3.5157.peg
   MetaNetX MNXR3045

10. homoserine kinase, EC 2.7.1.39
   ATP + L-homoserine -> ADP + proton + O-phosphonato-L-homoserine(2-)  (cytosol)
   Genes: 1116125.3.5158_6.peg
   Rhea 13988; KEGG R01771; MetaNetX MNXR100737

11. Threonine Synthase, EC 4.2.3.1
   Water + O-phosphonato-L-homoserine(2-) -> hydrogenphosphate + L-threonine  (cytosol)
   Genes: 1116125.3.5159.peg
   KEGG R01466; MetaNetX MNXR104846

12. Threonine aldolase
   L-threonine -> Acetaldehyde + Glycine  (cytosol)
   Genes: 1116125.3.1137.peg

13. glycine-cleavage complex, EC 1.4.4.2
   Glycine + proton + Lipoylprotein -> S-Aminomethyldihydrolipoylprotein + Carbon dioxide  (cytosol)
   Genes: EC2845650_RS17910
   MetaNetX MNXR55549

14. glycine cleavage complex, EC 2.1.2.10
   S-Aminomethyldihydrolipoylprotein + 5,6,7,8-Tetrahydrofolate -> Dihydrolipolprotein + 5,10-Methylenetetrahydrofolate + Ammonium  (cytosol)
   Genes: (EC2845650_RS17915 and EC2845650_RS17920) or (WP_001028618.1 or EC2845650_RS15515 or WP_000173474.1)
   MetaNetX MNXR82977

15. glycine-cleavage complex, EC 1.8.1.4
   Dihydrolipolprotein + Nicotinamide adenine dinucleotide -> proton + Lipoylprotein + Nicotinamide adenine dinucleotide - reduced  (cytosol)
   Genes: EC2845650_RS01720 or (EC2845650_RS17910 and EC2845650_RS17915) or (unknown gene and EC2845650_RS17915 and unknown gene)
   MetaNetX MNXR2572

16. Glycine Hydroxymethyltransferase, Reversible, EC 2.1.2.1
   L-serine + 5,6,7,8-Tetrahydrofolate <-> Glycine + Water + 5,10-Methylenetetrahydrofolate  (cytosol)
   Genes: 1116125.3.3096.peg
   Rhea 15484; KEGG R00945; MetaNetX MNXR100142

17. glycine C-acetyltransferase, EC 2.3.1.29
   Acetyl-CoA + Glycine <-> L-2-amino-3-oxobutanoic acid + Coenzyme A  (cytosol)
   Genes: 1116125.3.3619_5.peg or 1116125.3.4221_4.peg
   MetaNetX MNXR69171

18. L-threonine dehydrogenase, EC 1.1.1.103
   Nicotinamide adenine dinucleotide + L-threonine -> L-2-amino-3-oxobutanoic acid + proton + Nicotinamide adenine dinucleotide - reduced  (cytosol)
   Genes: 1116125.3.4220.peg
   MetaNetX MNXR69968

19. L-Threonine Deaminase, EC 4.3.1.19
   L-threonine -> 2-Oxobutanoate + Ammonium  (cytosol)
   Genes: 1116125.3.3755_2.peg or 1116125.3.4433_3.peg
   KEGG R00996; MetaNetX MNXR104714

20. O-carbamoyl-L-serine ammonia-lyase (decarboxylating; pyruvate-forming)
   Water + proton + O-Carbamoyl-L-serine <-> Carbon dioxide + 2 Ammonium + Pyruvate  (cytosol)
   Genes: WP_000626404.1

21. 3-Phospho-D-glycerateNAD+ 2-oxidoreductase, EC 1.1.1.95
   3-Phospho-D-glycerate + Nicotinamide adenine dinucleotide <-> 3-phosphonatooxypyruvate(3-) + proton + Nicotinamide adenine dinucleotide - reduced  (cytosol)
   Genes: 1116125.3.3520.peg
   MetaNetX MNXR4184

22. Phosphoserine Transaminase, EC 2.6.1.52
   3-phosphonatooxypyruvate(3-) + L-glutamate -> 2-Oxoglutarate + O-Phospho-L-serine  (cytosol)
   Genes: 1116125.3.1177_2.peg
   Rhea 14332; KEGG R04173; MetaNetX MNXR103225

23. Phosphoserine Phosphatase (L-Serine), EC 3.1.3.3
   Water + O-Phospho-L-serine -> hydrogenphosphate + L-serine  (cytosol)
   Genes: 1116125.3.5141_4.peg
   Rhea 21211; KEGG R00582; MetaNetX MNXR103260

24. d_Serine deaminase, EC 4.3.1.18
   D-serine -> Ammonium + Pyruvate  (cytosol)
   Genes: WP_024171529.1 or EC2845650_RS14840
   MetaNetX MNXR84189

Genes: EC2845650_RS09630, 1116125.3.2819_2.peg, 1116125.3.4005_2.peg, 1116125.3.4652.peg, 1116125.3.4743.peg, 1116125.3.5157.peg, EC2845650_RS02650, EC2845650_RS02645, WP_001612455.1, WP_001058802.1, EC2845650_RS25385, EC2845650_RS10105, EC2845650_RS02720, EC2845650_RS21310, EC2845650_RS08645, WP_000741518.1, WP_032268836.1, EC2845650_RS22080, EC2845650_RS17910, EC2845650_RS17915, EC2845650_RS17920, WP_001028618.1, EC2845650_RS15515, WP_000173474.1, EC2845650_RS01720, 1116125.3.3096.peg, 1116125.3.3619_5.peg, 1116125.3.4221_4.peg, 1116125.3.4652_1.peg, 1116125.3.5157_1.peg, 1116125.3.5158_6.peg, WP_000626404.1, 1116125.3.3520.peg, 1116125.3.1177_2.peg, 1116125.3.5141_4.peg, WP_024171529.1, EC2845650_RS14840, 1116125.3.1137.peg, 1116125.3.4220.peg, 1116125.3.3755_2.peg, 1116125.3.4433_3.peg, 1116125.3.5159.peg